One subsystem of . (ModelSEED/MicrobiomeNotebooks), a genome-scale metabolic model of Anaerofustis stercorihominis DSM 17244: 11 reactions and 5 genes.
The model file names no subsystems; reactions are grouped by the subsystem or pathway that their identifiers have in BiGG, VMH, KEGG or MetaCyc, so a group may be only a fragment of its pathway.

- FAD + H+ + Octanoyl-CoA ⇌ FADH2 + (2E)-Octenoyl-CoA in the cytosol. Octanoyl-CoA:oxygen 2-oxidoreductase (EC 1.3.3.6, 1.3.99.-, 1.3.99.13), encoded by HBFGKM_00885 or HBFGKM_07650.
- NAD + (S)-3-Hydroxybutyryl-CoA ⇌ NADH + H+ + Acetoacetyl-CoA in the cytosol. (S)-3-Hydroxybutanoyl-CoA:NAD+ oxidoreductase (EC 1.1.1.211, 1.1.1.35), encoded by HBFGKM_00895 or HBFGKM_07115.
- 2 Acetyl-CoA ⇌ CoA + Acetoacetyl-CoA in the cytosol. Acetyl-CoA:acetyl-CoA C-acetyltransferase (EC 2.3.1.9), encoded by HBFGKM_00900 or HBFGKM_00900.
- FAD + H+ + Lauroyl-CoA ⇌ FADH2 + (2E)-Dodecenoyl-CoA in the cytosol. Lauroyl-CoA:(acceptor) 2,3-oxidoreductase (EC 1.3.3.6, 1.3.99.-, 1.3.99.13), encoded by HBFGKM_00885 or HBFGKM_07650.
- FAD + H+ + Decanoyl-CoA ⇌ FADH2 + (2E)-Decenoyl-CoA in the cytosol. Decanoyl-CoA:(acceptor) 2,3-oxidoreductase (EC 1.3.3.6, 1.3.99.-, 1.3.99.13), encoded by HBFGKM_00885 or HBFGKM_07650.
- FAD + H+ + Glutaryl-CoA → CO2 + Crotonyl-CoA + FADH2 in the cytosol. Glutaryl-CoA:(acceptor) 2,3-oxidoreductase (decarboxylating) (EC 1.3.99.7), encoded by HBFGKM_00885 or HBFGKM_07650.
- Crotonyl-CoA + FADH2 → FAD + H+ + Butyryl-CoA in the cytosol. Butanoyl-CoA:oxygen 2-oxidoreductase (EC 1.3.3.6, 1.3.8.1, 1.3.99.-), encoded by HBFGKM_00885 or HBFGKM_07650.
- FAD + H+ + Myristoyl-CoA ⇌ FADH2 + (2E)-Tetradecenoyl-CoA in the cytosol. Tetradecanoyl-CoA:(acceptor) 2,3-oxidoreductase (EC 1.3.3.6, 1.3.99.-, 1.3.99.13), encoded by HBFGKM_00885 or HBFGKM_07650.
- FAD + H+ + Palmitoyl-CoA ⇌ FADH2 + (2E)-Hexadecenoyl-CoA in the cytosol. Palmitoyl-CoA:oxygen 2-oxidoreductase (EC 1.3.3.6, 1.3.8.9, 1.3.99.-), encoded by HBFGKM_00885 or HBFGKM_07650.
- FAD + H+ + Hexanoyl-CoA ⇌ FADH2 + (2E)-Hexenoyl-CoA in the cytosol. Hexanoyl-CoA:(acceptor) 2,3-oxidoreductase (EC 1.3.3.6, 1.3.8.1, 1.3.99.-), encoded by HBFGKM_00885 or HBFGKM_07650.
- (S)-3-Hydroxybutyryl-CoA → H2O + Crotonyl-CoA in the cytosol. (S)-3-Hydroxybutanoyl-CoA hydro-lyase (EC 4.2.1.-, 4.2.1.17, 4.2.1.55), encoded by HBFGKM_00895 or HBFGKM_07115.

Genes: HBFGKM_00885, HBFGKM_07650, HBFGKM_00895, HBFGKM_07115, HBFGKM_00900

Subsystem: Fatty Acid Degradation